GDP-glucose biosynthesis in an organism or community that the file does not name
Subsystem of MGYG000316747.gff (ParkinsonLab/ChickenGIT_modeling), a genome-scale metabolic model of an organism or community that the file does not name. It holds 5 reactions and 2 genes.

reaction | equation | compartment | EC | gene rule | PMID
alpha-D-Glucose 1-phosphate 1,6-phosphomutase | Glucose-1-phosphate <=> D-glucose-6-phosphate | cytosol | 5.4.2.2, 2.7.5.1 | MGYG000316747_1_72146_73753 or MGYG000316747_1_84647_86158 | -
D-Ribose 1,5-phosphomutase | Ribose 1-phosphate <=> ribose-5-phosphate | cytosol | 5.4.2.2, 2.7.5.1 | MGYG000316747_1_72146_73753 or MGYG000316747_1_84647_86158 | -
alpha-D-Hexose 1-phosphate 1,6-phosphomutase | alpha-D-Hexose 1-phosphate <=> alpha-D-Hexose 6-phosphate | cytosol | 5.4.2.2, 2.7.5.1 | MGYG000316747_1_72146_73753 or MGYG000316747_1_84647_86158 | -
alpha-D-glucose 1,6-phosphomutase | Glucose-1-phosphate <=> beta-D-Glucose 6-phosphate | cytosol | 5.4.2.2, 2.7.5.1 | MGYG000316747_1_72146_73753 or MGYG000316747_1_84647_86158 | -
D-Ribose 1,5-phosphomutase | Ribose 1-phosphate <=> alpha-D-Ribose 5-phosphate | cytosol | 5.4.2.2, 2.7.5.1 | MGYG000316747_1_72146_73753 or MGYG000316747_1_84647_86158 | -

Genes: MGYG000316747_1_72146_73753, MGYG000316747_1_84647_86158